One subsystem of Path2Models BMID000000140217, a genome-scale metabolic model of Janthinobacterium sp. (strain Marseille): 13 reactions and 13 genes.
The model assigns no subsystems; reactions are grouped by the KEGG pathway of their KEGG reaction, so a group may be only a fragment of its pathway. Arrows are two-way because the pipeline did not curate directions.

- H(+) + 5'-S-methyl-5'-thioadenosine + spermine(4+) ⇌ spermidine(3+) + S-adenosylmethioninaminium in the intracellular. S-adenosylmethioninamine:spermidine 3-aminopropyltransferase (EC 2.5.1.16, 2.5.1.22), encoded by mma_1956.
- H2O + acryloyl-CoA(4-) ⇌ 3-hydroxypropanoyl-CoA(4-) in the intracellular. 3-Hydroxypropionyl-CoA hydro-lyase (EC 4.2.1.116, 4.2.1.17), encoded by mma_0240 or MetaCyc_GJ8U_241_MONOMER.
- H(+) + CoA + 3-hydroxypropanoate ⇌ 3-hydroxypropanoyl-CoA(4-) + H2O in the intracellular. R03158 (EC 3.1.2.4), no gene assigned.
- H(+) + diphosphate(3-) + AMP + (R)-pantothenate ⇌ beta-alanine zwitterion + ATP + (R)-pantoate in the intracellular. (R)-Pantoate:beta-alanine ligase (AMP-forming) (EC 6.3.2.1), encoded by mma_1105 or MetaCyc_GJ8U_1124_MONOMER.
- 3-oxopropanoate + L-alanine zwitterion ⇌ beta-alanine zwitterion + pyruvate in the intracellular. L-Alanine:3-oxopropanoate aminotransferase (EC 2.6.1.18), encoded by mma_2491 or MetaCyc_GJ8U_2533_MONOMER.
- H(+) + L-aspartate(1-) ⇌ CO(2) + beta-alanine zwitterion in the intracellular. L-aspartate 1-carboxy-lyase (beta-alanine-forming) (EC 4.1.1.11, 4.1.1.15), encoded by mma_0375 or MetaCyc_GJ8U_382_MONOMER.
- 3-oxopropanoate + L-glutamate ⇌ beta-alanine zwitterion + 2-oxoglutarate in the intracellular. beta-alanine:2-oxoglutarate aminotransferase (EC 2.6.1.19, 2.6.1.55), encoded by mma_2491.
- 2 H(+) + H2O + N-carbamoyl-beta-alaninate ⇌ CO(2) + beta-alanine zwitterion + NH4(+) in the intracellular. N-Carbamoyl-beta-alanine amidohydrolase (EC 3.5.1.6), encoded by MetaCyc_GJ8U_679_MONOMER.
- CoA + 3-oxopropanoate + NAD(+) ⇌ NADH(2-) + CO(2) + acetyl-CoA(4-) in the intracellular. 3-Oxopropanoate:NAD+ oxidoreductase (decarboxylating, CoA-acetylating) (EC 1.2.1.-, 1.2.1.18, 1.2.1.27), encoded by mma_3642 or MetaCyc_GJ8U_3696_MONOMER.
- CO(2) + acetyl-CoA(4-) + NADPH ⇌ CoA + 3-oxopropanoate + NADP(+) in the intracellular. 3-Oxopropanoate:NADP+ oxidoreductase (decarboxylating, CoA-acetylating) (EC 1.2.1.-, 1.2.1.18), encoded by mma_3642.
- H(+) + NADH(2-) + 3-oxopropanoate ⇌ NAD(+) + 3-hydroxypropanoate in the intracellular. 3-hydroxypropanoate:NAD+ oxidoreductase (EC 1.1.1.59), encoded by MetaCyc_GJ8U_3695_MONOMER.
- H(+) + uracil + NADPH ⇌ NADP(+) + 5,6-dihydrouracil in the intracellular. 5,6-Dihydrouracil:NADP+ oxidoreductase (EC 1.3.1.1, 1.3.1.2), no gene assigned.
- H2O + 5,6-dihydrouracil ⇌ H(+) + N-carbamoyl-beta-alaninate in the intracellular. 5,6-Dihydrouracil amidohydrolase (EC 3.5.2.2), no gene assigned.

Subsystem: beta-Alanine metabolism